A KEGG organism pathway
Organism: Burkholderia sp. MS455 (Prokaryotes > Bacteria > Betaproteobacteria > Burkholderia)
Genes are placed on KEGG's reference pathway by orthology. The organism may not use every step.
Only part of this genome's gene assignments is listed here.

[Reaction sequence 1]
1. Choline => Betaine aldehyde. Choline + Acceptor <=> Betaine aldehyde + Reduced acceptor (R01025, EC 1.1.99.1). Catalysed by choline dehydrogenase: betA (FPJ27_16845).
2. Betaine aldehyde => Betaine. Betaine aldehyde + NAD+ + H2O <=> Betaine + NADH + 2 H+ (R02565, EC 1.2.1.8). Catalysed by betaine-aldehyde dehydrogenase: betB (FPJ27_16840). Alternatively: Betaine aldehyde + NADP+ + H2O <=> Betaine + NADPH + 2 H+ (R02566, EC 1.2.1.8). Catalysed by betaine-aldehyde dehydrogenase: betB.

[Reaction sequence 2 (genes listed for only part of it)]
1. Tetrahydrofolate <=> 5,10-Methylenetetrahydrofolate. 5,10-Methylenetetrahydrofolate + Glycine + H2O <=> Tetrahydrofolate + L-Serine (R00945, EC 2.1.2.1). Catalysed by glycine hydroxymethyltransferase: FPJ27_23485.
2. 5,10-Methylenetetrahydrofolate <=> 5,10-Methenyltetrahydrofolate. 5,10-Methylenetetrahydrofolate + NADP+ <=> 5,10-Methenyltetrahydrofolate + NADPH (R01220, EC 1.5.1.5). Catalysed by methylenetetrahydrofolate dehydrogenase (NADP+) / methenyltetrahydrofolate cyclohydrolase: folD (FPJ27_30985).
3. 5,10-Methenyltetrahydrofolate <=> 10-Formyltetrahydrofolate. 5,10-Methenyltetrahydrofolate + H2O <=> 10-Formyltetrahydrofolate + H+ (R01655, EC 3.5.4.9). Catalysed by methylenetetrahydrofolate dehydrogenase (NADP+) / methenyltetrahydrofolate cyclohydrolase: folD.
4. 10-Formyltetrahydrofolate <=> Tetrahydrofolate. Reaction R00943.

[Further reactions]
- 5-Methyltetrahydrofolate <=> Tetrahydrofolate. 5-Methyltetrahydrofolate + L-Homocysteine <=> Tetrahydrofolate + L-Methionine (R00946, EC 2.1.1.13). Catalysed by 5-methyltetrahydrofolate--homocysteine methyltransferase: metH (FPJ27_35235).
- Tetrahydrofolate <=> 5,10-Methylenetetrahydrofolate. [Protein]-S8-aminomethyldihydrolipoyllysine + Tetrahydrofolate <=> Dihydrolipoylprotein + 5,10-Methylenetetrahydrofolate + Ammonia (R04125, EC 2.1.2.10). Catalysed by glycine cleavage system T protein (aminomethyltransferase): gcvT (FPJ27_20505).
- 5,10-Methylenetetrahydrofolate => 5-Methyltetrahydrofolate. 5-Methyltetrahydrofolate + NAD+ <=> 5,10-Methylenetetrahydrofolate + NADH + H+ (R07168, EC 1.5.1.54). Catalysed by methylenetetrahydrofolate reductase (NADH): metF (FPJ27_20755).
- 5,10-Methenyltetrahydrofolate => Folinic acid. Folinic acid <=> 5,10-Methenyltetrahydrofolate + H2O (R02300, EC 2.1.2.10). Catalysed by glycine cleavage system T protein (aminomethyltransferase): gcvT.
- 10-Formyltetrahydrofolate => Tetrahydrofolate. 10-Formyltetrahydrofolate + H2O <=> Formate + Tetrahydrofolate (R00944, EC 3.5.1.10). Catalysed by formyltetrahydrofolate deformylase: purU (FPJ27_16650), purU (FPJ27_34465).
- 10-Formyltetrahydrofolate <=> Tetrahydrofolate. 10-Formyltetrahydrofolate + 1-(5'-Phosphoribosyl)-5-amino-4-imidazolecarboxamide <=> Tetrahydrofolate + 1-(5'-Phosphoribosyl)-5-formamido-4-imidazolecarboxamide (R04560, EC 2.1.2.3). Catalysed by phosphoribosylaminoimidazolecarboxamide formyltransferase / IMP cyclohydrolase: purH (FPJ27_22985).

[Other genes on the map]
- lpdA (FPJ27_25770): dihydrolipoyl dehydrogenase [K00382; EC 1.8.1.4]
- lpdA (FPJ27_27415): dihydrolipoyl dehydrogenase [K00382; EC 1.8.1.4]
- lpdA (FPJ27_30955): dihydrolipoyl dehydrogenase [K00382; EC 1.8.1.4]
- gcvH (FPJ27_20500): glycine cleavage system H protein [K02437]

The pathway described above: One carbon pool by folate - Burkholderia sp. MS455
KEGG pathway buv00670
Class: Metabolism > Metabolism of cofactors and vitamins

[Modules complete in this genome]
- Betaine biosynthesis, choline => betaine (M00555)
